Pathway: Microbial metabolism in diverse environments - Pseudomonas oryzihabitans PRS08-11306 (part 3 of 3)
KEGG pathway ppsl01120
Organism: Pseudomonas oryzihabitans PRS08-11306 (Prokaryotes > Bacteria > other Gammaproteobacteria > Pseudomonas)
The steps and any description are KEGG's general ones. This genome's genes are matched to them by orthology.

[Further reactions]
2,4,6/3,5-Pentahydroxycyclohexanone <=> 3D-3,5/4-Trihydroxycyclohexane-1,2-dione. 2,4,6/3,5-Pentahydroxycyclohexanone <=> 3D-3,5/4-Trihydroxycyclohexane-1,2-dione + H2O (R02782, EC 4.2.1.44). Catalysed by inosose dehydratase: BJP27_16875, BJP27_16900.
3D-3,5/4-Trihydroxycyclohexane-1,2-dione <=> 5-Deoxy-D-glucuronate. 3D-3,5/4-Trihydroxycyclohexane-1,2-dione + H2O <=> 5-Deoxy-D-glucuronate (R08603, EC 3.7.1.22). Catalysed by 3D-(3,5/4)-trihydroxycyclohexane-1,2-dione acylhydrolase (decyclizing): BJP27_16915.
5-Deoxy-D-glucuronate <=> 2-Deoxy-5-keto-D-gluconic acid (R08503, EC 5.3.1.30). Catalysed by 5-deoxy-glucuronate isomerase: BJP27_16905.
2-Deoxy-5-keto-D-gluconic acid <=> 2-Deoxy-5-keto-D-gluconic acid 6-phosphate. 2-Deoxy-5-keto-D-gluconic acid + ATP <=> 2-Deoxy-5-keto-D-gluconic acid 6-phosphate + ADP (R05661, EC 2.7.1.92). Catalysed by 5-dehydro-2-deoxygluconokinase: BJP27_16895.
Benzoyl phosphate <=> Benzoate. Benzoyl phosphate + H2O <=> Benzoate + Orthophosphate (R01421, EC 3.6.1.7). Catalysed by acylphosphatase: BJP27_21530.
Pyridoxamine <=> Pyridoxal. Pyridoxamine + H2O + Oxygen <=> Pyridoxal + Ammonia + Hydrogen peroxide (R01710, EC 1.4.3.5). Catalysed by pyridoxamine 5'-phosphate oxidase: BJP27_22335.
Pyridoxine <=> Pyridoxal. Pyridoxine + Oxygen <=> Pyridoxal + Hydrogen peroxide (R01711, EC 1.4.3.5). Catalysed by pyridoxamine 5'-phosphate oxidase: BJP27_22335.
L-Homoserine <=> O-Phospho-L-homoserine. ATP + L-Homoserine <=> ADP + O-Phospho-L-homoserine (R01771, EC 2.7.1.39). Catalysed by homoserine kinase type II: BJP27_13615.
O-Phospho-L-homoserine <=> L-Threonine. O-Phospho-L-homoserine + H2O <=> L-Threonine + Orthophosphate (R01466, EC 4.2.3.1). Catalysed by threonine synthase: BJP27_09350.
L-Threonine <=> Glycine. L-Threonine <=> Glycine + Acetaldehyde (R00751, EC 4.1.2.48). Catalysed by threonine aldolase: BJP27_15440, BJP27_22380.
L-Homoserine <=> L-Aspartate 4-semialdehyde. L-Homoserine + NAD+ <=> L-Aspartate 4-semialdehyde + NADH + H+ (R01773, EC 1.1.1.3). Catalysed by homoserine dehydrogenase: BJP27_09355.
L-Homoserine <=> L-Aspartate 4-semialdehyde. L-Homoserine + NADP+ <=> L-Aspartate 4-semialdehyde + NADPH + H+ (R01775, EC 1.1.1.3). Catalysed by homoserine dehydrogenase: BJP27_09355.
L-Homoserine <=> O-Succinyl-L-homoserine. Succinyl-CoA + L-Homoserine <=> CoA + O-Succinyl-L-homoserine (R01777, EC 2.3.1.46). Catalysed by homoserine O-acetyltransferase/O-succinyltransferase: BJP27_17710.
L-Rhamnonate <=> 2-Dehydro-3-deoxy-L-rhamnonate. L-Rhamnonate <=> 2-Dehydro-3-deoxy-L-rhamnonate + H2O (R03774, EC 4.2.1.90). Catalysed by L-rhamnonate dehydratase: BJP27_03140.
epsilon-Caprolactone <=> 6-Hydroxyhexanoic acid. epsilon-Caprolactone + H2O <=> 6-Hydroxyhexanoic acid (R03751, EC 3.1.1.17). Catalysed by gluconolactonase: BJP27_01070, BJP27_13250, BJP27_22660.
4-Hydroxyphenylacetate <=> 3,4-Dihydroxyphenylacetate. 4-Hydroxyphenylacetate + Oxygen + NADH + H+ <=> 3,4-Dihydroxyphenylacetate + NAD+ + H2O (R02698, EC 1.14.14.9). Catalysed by flavin reductase (NADH): BJP27_02185.
N-Succinyl-LL-2,6-diaminoheptanedioate <=> LL-2,6-Diaminoheptanedioate. N-Succinyl-LL-2,6-diaminoheptanedioate + H2O <=> Succinate + LL-2,6-Diaminoheptanedioate (R02734, EC 3.5.1.18). Catalysed by succinyl-diaminopimelate desuccinylase: BJP27_19700.
LL-2,6-Diaminoheptanedioate <=> meso-2,6-Diaminoheptanedioate (R02735, EC 5.1.1.7). Catalysed by diaminopimelate epimerase: BJP27_15660.
meso-2,6-Diaminoheptanedioate <=> L-Lysine. meso-2,6-Diaminoheptanedioate <=> L-Lysine + CO2 (R00451, EC 4.1.1.20). Catalysed by diaminopimelate decarboxylase: BJP27_15665.
4-Hydroxy-3-methoxy-benzaldehyde <=> Vanillate. 4-Hydroxy-3-methoxy-benzaldehyde + NAD+ + H2O <=> Vanillate + NADH + H+ (R05699, EC 1.2.1.67). Catalysed by vanillin dehydrogenase: BJP27_22595.
Vanillate <=> 3,4-Dihydroxybenzoate. Vanillate + Oxygen + NADH + H+ <=> 3,4-Dihydroxybenzoate + NAD+ + H2O + Formaldehyde (R05274, EC 1.14.13.82). Catalysed by vanillate monooxygenase: BJP27_22580; vanillate monooxygenase ferredoxin subunit: BJP27_22575.
L-Fuculose 1-phosphate <=> (S)-Lactaldehyde + Glycerone phosphate. L-Fuculose 1-phosphate <=> Glycerone phosphate + (S)-Lactaldehyde (R02262, EC 4.1.2.17). Catalysed by L-fuculose-phosphate aldolase: BJP27_04130.
D-Fructose <=> D-Fructose 1-phosphate. Protein N(pi)-phospho-L-histidine + D-Fructose <=> Protein histidine + D-Fructose 1-phosphate (R03232, EC 2.7.1.202). Catalysed by fructose PTS system EIIBC or EIIC component: BJP27_08685.
2-Carboxy-2,5-dihydro-5-oxofuran-2-acetate <=> 3-Carboxy-cis,cis-muconate (R03307, EC 5.5.1.2). Catalysed by 3-carboxy-cis,cis-muconate cycloisomerase: BJP27_11170.
2-Carboxy-2,5-dihydro-5-oxofuran-2-acetate <=> 2-Oxo-2,3-dihydrofuran-5-acetate. 2-Carboxy-2,5-dihydro-5-oxofuran-2-acetate <=> 2-Oxo-2,3-dihydrofuran-5-acetate + CO2 (R03470, EC 4.1.1.44). Catalysed by 4-carboxymuconolactone decarboxylase: BJP27_11160.
3-Hydroxy-3-(4-methylpent-3-en-1-yl)glutaryl-CoA <=> 7-Methyl-3-oxo-6-octenoyl-CoA. 3-Hydroxy-3-(4-methylpent-3-en-1-yl)glutaryl-CoA <=> 7-Methyl-3-oxo-6-octenoyl-CoA + Acetate (R08090, EC 4.1.3.4). Catalysed by hydroxymethylglutaryl-CoA lyase: BJP27_08515, BJP27_18035.
7-Methyl-3-oxo-6-octenoyl-CoA <=> 5-Methylhex-4-enoyl-CoA + Acetyl-CoA. 7-Methyl-3-oxo-6-octenoyl-CoA + CoA <=> 5-Methylhex-4-enoyl-CoA + Acetyl-CoA (R08091, EC 2.3.1.16). Catalysed by acetyl-CoA acyltransferase: fadA.
(2E)-5-Methylhexa-2,4-dienoyl-CoA <=> 3-Hydroxy-5-methylhex-4-enoyl-CoA. (2E)-5-Methylhexa-2,4-dienoyl-CoA + H2O <=> 3-Hydroxy-5-methylhex-4-enoyl-CoA (R08093, EC 4.2.1.17). Catalysed by enoyl-CoA hydratase: BJP27_00240; 3-hydroxyacyl-CoA dehydrogenase / enoyl-CoA hydratase / 3-hydroxybutyryl-CoA epimerase / enoyl-CoA isomerase: BJP27_08295.
3-Hydroxy-5-methylhex-4-enoyl-CoA <=> 5-Methyl-3-oxo-4-hexenoyl-CoA. 3-Hydroxy-5-methylhex-4-enoyl-CoA + NAD+ <=> 5-Methyl-3-oxo-4-hexenoyl-CoA + NADH + H+ (R08094, EC 1.1.1.35). Catalysed by 3-hydroxyacyl-CoA dehydrogenase / enoyl-CoA hydratase / 3-hydroxybutyryl-CoA epimerase / enoyl-CoA isomerase: BJP27_08295.
5-Methyl-3-oxo-4-hexenoyl-CoA <=> 3-Methylcrotonyl-CoA. 5-Methyl-3-oxo-4-hexenoyl-CoA + CoA <=> 3-Methylcrotonyl-CoA + Acetyl-CoA (R08095, EC 2.3.1.16). Catalysed by acetyl-CoA acyltransferase: fadA.
O-Phospho-L-serine <=> 3-Phosphonooxypyruvate. O-Phospho-L-serine + 2-Oxoglutarate <=> 3-Phosphonooxypyruvate + L-Glutamate (R04173, EC 2.6.1.52). Catalysed by phosphoserine aminotransferase: BJP27_06835.
2,3,4,5-Tetrahydrodipicolinate <=> (2S,4S)-4-Hydroxy-2,3,4,5-tetrahydrodipicolinate. 2,3,4,5-Tetrahydrodipicolinate + NAD+ + H2O <=> (2S,4S)-4-Hydroxy-2,3,4,5-tetrahydrodipicolinate + NADH + H+ (R04198, EC 1.17.1.8). Catalysed by 4-hydroxy-tetrahydrodipicolinate reductase: BJP27_16530.
2,3,4,5-Tetrahydrodipicolinate <=> (2S,4S)-4-Hydroxy-2,3,4,5-tetrahydrodipicolinate. 2,3,4,5-Tetrahydrodipicolinate + NADP+ + H2O <=> (2S,4S)-4-Hydroxy-2,3,4,5-tetrahydrodipicolinate + NADPH + H+ (R04199, EC 1.17.1.8). Catalysed by 4-hydroxy-tetrahydrodipicolinate reductase: BJP27_16530.
3-Chloro-cis,cis-muconate <=> Protoanemonin. 3-Chloro-cis,cis-muconate <=> Protoanemonin + Hydrochloric acid + CO2 (R05390, EC 5.5.1.1). Catalysed by muconate cycloisomerase: BJP27_02370.
Protoanemonin <=> cis-Acetylacrylate. Protoanemonin + H2O <=> cis-Acetylacrylate (R05510, EC 3.1.1.45). Catalysed by carboxymethylenebutenolidase: BJP27_00980, BJP27_10250.
2,3,4,5-Tetrahydrodipicolinate <=> N-Succinyl-2-L-amino-6-oxoheptanedioate. Succinyl-CoA + 2,3,4,5-Tetrahydrodipicolinate + H2O <=> CoA + N-Succinyl-2-L-amino-6-oxoheptanedioate (R04365, EC 2.3.1.117). Catalysed by 2,3,4,5-tetrahydropyridine-2,6-dicarboxylate N-succinyltransferase: BJP27_07580.
N-Succinyl-LL-2,6-diaminoheptanedioate <=> N-Succinyl-2-L-amino-6-oxoheptanedioate. N-Succinyl-LL-2,6-diaminoheptanedioate + 2-Oxoglutarate <=> N-Succinyl-2-L-amino-6-oxoheptanedioate + L-Glutamate (R04475, EC 2.6.1.17). Catalysed by N-succinyldiaminopimelate aminotransferase: BJP27_20850.
(1E,3E)-4-Hydroxybuta-1,3-diene-1,2,4-tricarboxylate <=> (1E)-4-Oxobut-1-ene-1,2,4-tricarboxylate. (1E)-4-Oxobut-1-ene-1,2,4-tricarboxylate <=> (1E,3E)-4-Hydroxybuta-1,3-diene-1,2,4-tricarboxylate (R07839, EC 5.3.2.8). Catalysed by 4-oxalomesaconate tautomerase: BJP27_21275.
cis-4-Carboxymethylenebut-2-en-4-olide <=> 2-Maleylacetate. cis-4-Carboxymethylenebut-2-en-4-olide + H2O <=> 2-Maleylacetate (R03893, EC 3.1.1.45). Catalysed by carboxymethylenebutenolidase: BJP27_00980, BJP27_10250.
Chloroacetaldehyde <=> Chloroacetic acid. Chloroacetaldehyde + NAD+ + H2O <=> Chloroacetic acid + NADH + H+ (R05286, EC 1.2.1.3). Catalysed by aldehyde dehydrogenase (NAD+): BJP27_01725, BJP27_04150, BJP27_11370.
Chloroacetic acid <=> Glycolate. Chloroacetic acid + H2O <=> Glycolate + Hydrochloric acid (R05287, EC 3.8.1.2, 3.8.1.3). Catalysed by 2-haloacid dehalogenase: BJP27_01730, BJP27_01855, BJP27_07855, BJP27_20360; haloacetate dehalogenase: BJP27_13710, BJP27_18085.
4-Methylmuconolactone <=> 3-Methyl-cis,cis-hexadienedioate (R05300, EC 5.5.1.1). Catalysed by muconate cycloisomerase: BJP27_02370.
trans-3-Chloro-2-propene-1-ol <=> trans-3-Chloroallyl aldehyde. trans-3-Chloro-2-propene-1-ol + NAD+ <=> trans-3-Chloroallyl aldehyde + NADH + H+ (R05233, EC 1.1.1.1). Catalysed by alcohol dehydrogenase: BJP27_10270; S-(hydroxymethyl)glutathione dehydrogenase / alcohol dehydrogenase: BJP27_20990; alcohol dehydrogenase, propanol-preferring: BJP27_11695.
trans-3-Chloroallyl aldehyde <=> trans-3-Chloroacrylic acid. trans-3-Chloroallyl aldehyde + H2O <=> trans-3-Chloroacrylic acid + 2 H+ (R05237, EC 1.2.1.3). Catalysed by aldehyde dehydrogenase (NAD+): BJP27_01725, BJP27_04150, BJP27_11370.
cis-3-Chloro-2-propene-1-ol <=> cis-3-Chloroallyl aldehyde. cis-3-Chloro-2-propene-1-ol + NAD+ <=> cis-3-Chloroallyl aldehyde + NADH + H+ (R05234, EC 1.1.1.1). Catalysed by alcohol dehydrogenase: BJP27_10270; S-(hydroxymethyl)glutathione dehydrogenase / alcohol dehydrogenase: BJP27_20990; alcohol dehydrogenase, propanol-preferring: BJP27_11695.
cis-3-Chloroallyl aldehyde <=> cis-3-Chloroacrylic acid. cis-3-Chloroallyl aldehyde + H2O <=> cis-3-Chloroacrylic acid + 2 H+ (R05238, EC 1.2.1.3). Catalysed by aldehyde dehydrogenase (NAD+): BJP27_01725, BJP27_04150, BJP27_11370.
Benzoylacetyl-CoA <=> Benzoyl-CoA. Benzoylacetyl-CoA + CoA <=> Benzoyl-CoA + Acetyl-CoA (R05506, EC 2.3.1.16). Catalysed by acetyl-CoA acyltransferase: fadA.
4-Chlorocatechol <=> 3-Chloro-cis,cis-muconate. 4-Chlorocatechol + Oxygen <=> 3-Chloro-cis,cis-muconate (R04258, EC 1.13.11.1). Catalysed by catechol 1,2-dioxygenase: BJP27_02360.
Lactoyl-CoA <=> (S)-Lactate. Lactoyl-CoA + Acetate <=> (S)-Lactate + Acetyl-CoA (R05508, EC 2.8.3.1). Catalysed by propionate CoA-transferase: BJP27_05820.
cis-2-Chloro-4-carboxymethylenebut-2-en-1,4-olide <=> 2-Chloromaleylacetate. cis-2-Chloro-4-carboxymethylenebut-2-en-1,4-olide + H2O <=> 2-Chloromaleylacetate (R05511, EC 3.1.1.45). Catalysed by carboxymethylenebutenolidase: BJP27_00980, BJP27_10250.
trans-4-Carboxymethylenebut-2-en-4-olide <=> 2-Maleylacetate. trans-4-Carboxymethylenebut-2-en-4-olide + H2O <=> 2-Maleylacetate (R06838, EC 3.1.1.45). Catalysed by carboxymethylenebutenolidase: BJP27_00980, BJP27_10250.
Urea-1-carboxylate <=> CO2. Urea-1-carboxylate + H2O <=> 2 CO2 + 2 Ammonia (R00005, EC 3.5.1.54). Catalysed by allophanate hydrolase: BJP27_01985.
Ferulate <=> Feruloyl-CoA. Ferulate + CoA + ATP <=> Feruloyl-CoA + Products of ATP breakdown (R05744, EC 6.2.1.34). Catalysed by trans-feruloyl-CoA synthase: BJP27_22600.
1-Hydroxy-2-naphthoate <=> Naphthalene-1,2-diol. 1-Hydroxy-2-naphthoate + NADH + H+ + Oxygen <=> Naphthalene-1,2-diol + CO2 + NAD+ + H2O (R05632, EC 1.14.13.1). Catalysed by salicylate hydroxylase: BJP27_11255.
2,5-Dichloro-carboxymethylenebut-2-en-4-olide <=> 2,5-Dichloro-4-oxohex-2-enedioate. 2,5-Dichloro-carboxymethylenebut-2-en-4-olide + H2O <=> 2,5-Dichloro-4-oxohex-2-enedioate (R06835, EC 3.1.1.45). Catalysed by carboxymethylenebutenolidase: BJP27_00980, BJP27_10250.
4-Hydroxyphenacyl alcohol <=> 4-Hydroxybenzoate. 4-Hydroxyphenacyl alcohol + Oxygen <=> 4-Hydroxybenzoate + Formate (R01305, EC 1.13.11.41). Catalysed by 2,4'-dihydroxyacetophenone dioxygenase: BJP27_02085.
3-Methylsalicylate <=> 2,3-Dihydroxytoluene. 3-Methylsalicylate + Oxygen + NADH + H+ <=> 2,3-Dihydroxytoluene + NAD+ + CO2 + H2O (R06915, EC 1.14.13.1). Catalysed by salicylate hydroxylase: BJP27_11255.
1-Hydroxymethylnaphthalene <=> 1-Naphthaldehyde. 1-Hydroxymethylnaphthalene + NAD+ <=> 1-Naphthaldehyde + NADH + H+ (R06917, EC 1.1.1.1). Catalysed by alcohol dehydrogenase: BJP27_10270; S-(hydroxymethyl)glutathione dehydrogenase / alcohol dehydrogenase: BJP27_20990; alcohol dehydrogenase, propanol-preferring: BJP27_11695.
(2-Naphthyl)methanol <=> 2-Naphthaldehyde. (2-Naphthyl)methanol + NAD+ <=> 2-Naphthaldehyde + NADH + H+ (R06927, EC 1.1.1.1). Catalysed by alcohol dehydrogenase: BJP27_10270; S-(hydroxymethyl)glutathione dehydrogenase / alcohol dehydrogenase: BJP27_20990; alcohol dehydrogenase, propanol-preferring: BJP27_11695.
4-Hydroxymethylsalicylate <=> 4-Hydroxymethylcatechol. 4-Hydroxymethylsalicylate + Oxygen + NADH + H+ <=> 4-Hydroxymethylcatechol + NAD+ + H2O + CO2 (R06936, EC 1.14.13.1). Catalysed by salicylate hydroxylase: BJP27_11255.
4-Methylsalicylate <=> 4-Methylcatechol. 4-Methylsalicylate + Oxygen + NADH + H+ <=> 4-Methylcatechol + NAD+ + H2O + CO2 (R06939, EC 1.14.13.1). Catalysed by salicylate hydroxylase: BJP27_11255.
Phenylacetonitrile <=> 2-Phenylacetamide. Phenylacetonitrile + H2O <=> 2-Phenylacetamide (R07854, EC 4.2.1.84). Catalysed by nitrile hydratase subunit alpha: BJP27_22295; nitrile hydratase subunit beta: BJP27_22290.
2-Phenylacetamide <=> Phenylacetic acid. 2-Phenylacetamide + H2O <=> Phenylacetic acid + Ammonia (R02540, EC 3.5.1.4). Catalysed by amidase: BJP27_01930, amiE, BJP27_02145, BJP27_03810, BJP27_22300.
Bromoxynil <=> 3,5-Dibromo-4-hydroxybenzamide. Bromoxynil + H2O <=> 3,5-Dibromo-4-hydroxybenzamide (R07780, EC 4.2.1.84). Catalysed by nitrile hydratase subunit alpha: BJP27_22295; nitrile hydratase subunit beta: BJP27_22290.
Benzonitrile <=> Benzamide. Benzonitrile + H2O <=> Benzamide (R05596, EC 4.2.1.84). Catalysed by nitrile hydratase subunit alpha: BJP27_22295; nitrile hydratase subunit beta: BJP27_22290.
Benzamide <=> Benzoate. Benzamide + H2O <=> Benzoate + Ammonia (R05590, EC 3.5.1.4). Catalysed by amidase: BJP27_01930, amiE, BJP27_02145, BJP27_03810, BJP27_22300.
Trinitrotoluene <=> 4-Hydroxylamino-2,6-dinitrotoluene. Trinitrotoluene + 2 NADPH + 2 H+ <=> 4-Hydroxylamino-2,6-dinitrotoluene + 2 NADP+ + H2O (R08014, EC 1.-.-.-). Catalysed by nitroreductase / dihydropteridine reductase: BJP27_13450.
Trinitrotoluene <=> 4-Hydroxylamino-2,6-dinitrotoluene. Trinitrotoluene + 2 NADH + 2 H+ <=> 4-Hydroxylamino-2,6-dinitrotoluene + 2 NAD+ + H2O (R08017, EC 1.-.-.-). Catalysed by nitroreductase / dihydropteridine reductase: BJP27_13450.
Trinitrotoluene <=> 2-Hydroxylamino-4,6-dinitrotoluene. Trinitrotoluene + 2 NADH + 2 H+ <=> 2-Hydroxylamino-4,6-dinitrotoluene + 2 NAD+ + H2O (R08042, EC 1.-.-.-). Catalysed by nitroreductase / dihydropteridine reductase: BJP27_13450.
2-Fluorobenzoate <=> 2-Fluorocyclohexadiene-cis,cis-1,2-diol-1-carboxylate. 2-Fluorobenzoate + NADH + H+ + Oxygen <=> 2-Fluorocyclohexadiene-cis,cis-1,2-diol-1-carboxylate + NAD+ (R08100, EC 1.14.12.10). Catalysed by benzoate/toluate 1,2-dioxygenase subunit alpha: BJP27_02350; benzoate/toluate 1,2-dioxygenase subunit beta: BJP27_02345; benzoate/toluate 1,2-dioxygenase reductase component: BJP27_02340.
2-Fluorobenzoate <=> 6-Fluorocyclohexadiene-cis,cis-1,2-diol-1-carboxylate. 2-Fluorobenzoate + NADH + H+ + Oxygen <=> 6-Fluorocyclohexadiene-cis,cis-1,2-diol-1-carboxylate + NAD+ (R08101, EC 1.14.12.10). Catalysed by benzoate/toluate 1,2-dioxygenase subunit alpha: BJP27_02350; benzoate/toluate 1,2-dioxygenase subunit beta: BJP27_02345; benzoate/toluate 1,2-dioxygenase reductase component: BJP27_02340.
3-Fluorocatechol <=> 2-Fluoro-cis,cis-muconate. 3-Fluorocatechol + Oxygen <=> 2-Fluoro-cis,cis-muconate (R08114, EC 1.13.11.1). Catalysed by catechol 1,2-dioxygenase: BJP27_02360.
5-Fluoromuconolactone <=> 2-Maleylacetate. 5-Fluoromuconolactone + H2O <=> 2-Maleylacetate + Hydrofluoric acid (R08120, EC 3.1.1.45). Catalysed by carboxymethylenebutenolidase: BJP27_00980, BJP27_10250.
4-Fluorocatechol <=> 3-Fluoro-cis,cis-muconate. 4-Fluorocatechol + Oxygen <=> 3-Fluoro-cis,cis-muconate (R08115, EC 1.13.11.1). Catalysed by catechol 1,2-dioxygenase: BJP27_02360.
3-Fluoro-cis,cis-muconate <=> 4-Fluoromuconolactone (R08116, EC 5.5.1.1). Catalysed by muconate cycloisomerase: BJP27_02370.
4-Fluoromuconolactone <=> 2-Maleylacetate. 4-Fluoromuconolactone + H2O <=> 2-Maleylacetate + Hydrofluoric acid (R08121, EC 3.1.1.45). Catalysed by carboxymethylenebutenolidase: BJP27_00980, BJP27_10250.
3-Fluorobenzoate <=> 3-Fluorocyclohexadiene-cis,cis-1,2-diol-1-carboxylate. 3-Fluorobenzoate + NADH + Oxygen + H+ <=> 3-Fluorocyclohexadiene-cis,cis-1,2-diol-1-carboxylate + NAD+ (R08108, EC 1.14.12.10). Catalysed by benzoate/toluate 1,2-dioxygenase subunit alpha: BJP27_02350; benzoate/toluate 1,2-dioxygenase subunit beta: BJP27_02345; benzoate/toluate 1,2-dioxygenase reductase component: BJP27_02340.
3-Fluorocyclohexadiene-cis,cis-1,2-diol-1-carboxylate <=> 3-Fluorocatechol. 3-Fluorocyclohexadiene-cis,cis-1,2-diol-1-carboxylate + NAD+ <=> 3-Fluorocatechol + NADH + CO2 + H+ (R08111, EC 1.3.1.25). Catalysed by dihydroxycyclohexadiene carboxylate dehydrogenase: benD.
3-Fluorobenzoate <=> 5-Fluorocyclohexadiene-cis,cis-1,2-diol-1-carboxylate. 3-Fluorobenzoate + NADH + H+ + Oxygen <=> 5-Fluorocyclohexadiene-cis,cis-1,2-diol-1-carboxylate + NAD+ (R08109, EC 1.14.12.10). Catalysed by benzoate/toluate 1,2-dioxygenase subunit alpha: BJP27_02350; benzoate/toluate 1,2-dioxygenase subunit beta: BJP27_02345; benzoate/toluate 1,2-dioxygenase reductase component: BJP27_02340.
5-Fluorocyclohexadiene-cis,cis-1,2-diol-1-carboxylate <=> 4-Fluorocatechol. 5-Fluorocyclohexadiene-cis,cis-1,2-diol-1-carboxylate + NAD+ <=> 4-Fluorocatechol + NADH + CO2 + H+ (R08112, EC 1.3.1.25). Catalysed by dihydroxycyclohexadiene carboxylate dehydrogenase: benD.
4-Fluorobenzoate <=> 4-Fluorocyclohexadiene-cis,cis-1,2-diol-1-carboxylate. 4-Fluorobenzoate + NADH + H+ + Oxygen <=> 4-Fluorocyclohexadiene-cis,cis-1,2-diol-1-carboxylate + NAD+ (R08110, EC 1.14.12.10). Catalysed by benzoate/toluate 1,2-dioxygenase subunit alpha: BJP27_02350; benzoate/toluate 1,2-dioxygenase subunit beta: BJP27_02345; benzoate/toluate 1,2-dioxygenase reductase component: BJP27_02340.
4-Fluorocyclohexadiene-cis,cis-1,2-diol-1-carboxylate <=> 4-Fluorocatechol. 4-Fluorocyclohexadiene-cis,cis-1,2-diol-1-carboxylate + NAD+ <=> 4-Fluorocatechol + NADH + CO2 + H+ (R08113, EC 1.3.1.25). Catalysed by dihydroxycyclohexadiene carboxylate dehydrogenase: benD.
L-Fucose <=> L-Fucono-1,5-lactone. L-Fucose + NAD+ <=> L-Fucono-1,5-lactone + NADH + H+ (R08926, EC 1.1.1.122). Catalysed by D-threo-aldose 1-dehydrogenase: BJP27_19630.
2-Dehydro-3-deoxy-L-fuconate <=> 2,4-Diketo-3-deoxy-L-fuconate. 2-Dehydro-3-deoxy-L-fuconate + NAD+ <=> 2,4-Diketo-3-deoxy-L-fuconate + NADH + H+ (R10690, EC 1.1.1.434). Catalysed by 2-dehydro-3-deoxy-L-fuconate 4-dehydrogenase: BJP27_09170.
Tetrachlorocatechol <=> Tetrachloro-cis,cis-muconate. Tetrachlorocatechol + Oxygen <=> Tetrachloro-cis,cis-muconate (R09134, EC 1.13.11.1). Catalysed by catechol 1,2-dioxygenase: BJP27_02360.
2,3,5-Trichlorodienelactone <=> 2,3,5-Trichloromaleylacetate. 2,3,5-Trichlorodienelactone + H2O <=> 2,3,5-Trichloromaleylacetate (R09136, EC 3.1.1.45). Catalysed by carboxymethylenebutenolidase: BJP27_00980, BJP27_10250.
3-Chloro-2-methyldienelactone <=> 3-Chloro-2-methylmaleylacetate. 3-Chloro-2-methyldienelactone + H2O <=> 3-Chloro-2-methylmaleylacetate (R09220, EC 3.1.1.45). Catalysed by carboxymethylenebutenolidase: BJP27_00980, BJP27_10250.
2-Chloro-5-methyl-cis-dienelactone <=> 2-Chloro-5-methylmaleylacetate. 2-Chloro-5-methyl-cis-dienelactone + H2O <=> 2-Chloro-5-methylmaleylacetate (R09222, EC 3.1.1.45). Catalysed by carboxymethylenebutenolidase: BJP27_00980, BJP27_10250.
Ethanol <=> Acetaldehyde. Ethanol + Ubiquinone <=> Acetaldehyde + Ubiquinol (R09479, EC 1.1.5.5). Catalysed by alcohol dehydrogenase (quinone), cytochrome c subunit: BJP27_15385.
1D-chiro-Inositol <=> 1-Keto-D-chiro-inositol. 1D-chiro-Inositol + NAD+ <=> 1-Keto-D-chiro-inositol + NADH + H+ (R09951, EC 1.1.1.369). Catalysed by myo-inositol 2-dehydrogenase / D-chiro-inositol 1-dehydrogenase: BJP27_16920.
Methanesulfonic acid <=> Sulfite. Methanesulfonic acid + Reduced FMN + Oxygen <=> FMN + Sulfite + H2O + Formaldehyde (R10206, EC 1.14.14.34, 1.14.14.5). Catalysed by FMN reductase: BJP27_08475; alkanesulfonate monooxygenase: BJP27_08465.
Oxamate <=> Ammonia + Oxalate. Oxamate + H2O <=> Oxalate + Ammonia (R11617, EC 3.5.1.126). Catalysed by oxamate amidohydrolase: BJP27_15375.
2-Aminoethylphosphonate <=> Phosphonoacetaldehyde. 2-Aminoethylphosphonate + Oxygen + H2O <=> Phosphonoacetaldehyde + Ammonia + Hydrogen peroxide (R13389, EC 1.5.3.27). Catalysed by 2-(methylaminoethyl)phosphonate oxidase: BJP27_01565.
3,24-Dioxocholest-4-en-26-oyl-CoA <=> 3-Oxochol-4-en-24-oyl-CoA. 3,24-Dioxocholest-4-en-26-oyl-CoA + CoA <=> 3-Oxochol-4-en-24-oyl-CoA + Propanoyl-CoA (R13467, EC 2.3.1.16). Catalysed by acetyl-CoA acyltransferase: fadA.
3,22-Dioxochol-4-en-24-oyl-CoA <=> 3-Oxopregnene-20-carboxyl-CoA. 3,22-Dioxochol-4-en-24-oyl-CoA + CoA <=> 3-Oxopregnene-20-carboxyl-CoA + Acetyl-CoA (R13471, EC 2.3.1.16). Catalysed by acetyl-CoA acyltransferase: fadA.
3-[(3aS,4S,5R,7aS)-5-Hydroxy-7a-methyl-1-oxooctahydro-1H-inden-4-yl]-3-oxopropanoyl-CoA <=> (3aS,4S,5R,7aS)-5-Hydroxy-7a-methyl-1-oxooctahydro-1H-indene-4-carboxyl-CoA + Acetyl-CoA. 3-[(3aS,4S,5R,7aS)-5-Hydroxy-7a-methyl-1-oxooctahydro-1H-inden-4-yl]-3-oxopropanoyl-CoA + CoA <=> (3aS,4S,5R,7aS)-5-Hydroxy-7a-methyl-1-oxooctahydro-1H-indene-4-carboxyl-CoA + Acetyl-CoA (R13479, EC 2.3.1.16). Catalysed by acetyl-CoA acyltransferase: fadA.
9-Carboxy-6-methyl-3,7-dioxononanoyl-CoA <=> 7-Carboxy-4-methyl-5-oxoheptanoyl-CoA. 9-Carboxy-6-methyl-3,7-dioxononanoyl-CoA + CoA <=> 7-Carboxy-4-methyl-5-oxoheptanoyl-CoA + Acetyl-CoA (R13483, EC 2.3.1.16). Catalysed by acetyl-CoA acyltransferase: fadA.
Guanidine <=> Carboxyguanidine. ATP + Guanidine + HCO3- <=> ADP + Orthophosphate + Carboxyguanidine (R13626, EC 6.3.4.26). Catalysed by urea/guanidine carboxylase: BJP27_01990.

[Other genes on the map]
BJP27_08090: ferredoxin, 2Fe-2S type, ISC system [K04755]
BJP27_00610: dimethyl sulfone monooxygenase SfnG [K17228; EC 1.14.14.35]
BJP27_22590: p-hydroxycinnamoyl CoA hydratase/lyase [K18383; EC 4.1.2.61]

[Modules complete in this genome]
Pentose phosphate pathway (Pentose phosphate cycle) (M00004)
Pentose phosphate pathway, oxidative phase, glucose-6P => ribulose-5P (M00006)
Pentose phosphate pathway, non-oxidative phase, fructose-6P => ribose-5P (M00007)
Entner-Doudoroff pathway, glucose-6P => glyceraldehyde-3P + pyruvate (M00008)
Assimilatory sulfate reduction, sulfate => H2S (M00176)
Benzoate degradation, benzoate => catechol / methylbenzoate => methylcatechol (M00551)
Anthranilate degradation, anthranilate => catechol (M00637)
Catechol ortho-cleavage, catechol => 3-oxoadipate (M00568)
Methylcitrate cycle (M00982)
